# De Novo Triacylglycerol Biosynthesis TG(14:0/18:1(11Z)/15:0) (SMP0016438, PW017313)

Organism: Homo sapiens
Category: Metabolic

## Reactions and transport
1. NADH + Dihydroxyacetone phosphate + Hydrogen Ion => NAD + Glycerol 3-phosphate; catalyst: Glycerol-3-phosphate dehydrogenase [NAD(+)], cytoplasmic (GPD1)
2. Tetradecanoyl-CoA + Glycerol 3-phosphate => Coenzyme A + LPA(14:0/0:0); catalyst: Glycerol-3-phosphate acyltransferase 1, mitochondrial (GPAM)
3. LPA(14:0/0:0) + cis-Vaccenoyl-CoA => Coenzyme A + PA(14:0/18:1(11Z)); catalyst: 1-acyl-sn-glycerol-3-phosphate acyltransferase alpha (AGPAT1)
4. Water + PA(14:0/18:1(11Z)) => DG(14:0/18:1(11Z)/0:0) + Phosphate; catalyst: Phosphatidate phosphatase LPIN1 (LPIN1)
5. DG(14:0/18:1(11Z)/0:0) + Pentadecanoyl-CoA => Coenzyme A + TG(14:0/18:1(11Z)/15:0); catalyst: Diacylglycerol O-acyltransferase 1 (DGAT1)

## Linked pathways
Glycolysis via Dihydroxyacetone phosphate

## Proteins
Glycerol-3-phosphate acyltransferase 1, mitochondrial (GPAM, Q9HCL2); Glycerol-3-phosphate dehydrogenase [NAD(+)], cytoplasmic (GPD1, P21695); 1-acyl-sn-glycerol-3-phosphate acyltransferase alpha (AGPAT1, Q99943); Diacylglycerol O-acyltransferase 1 (DGAT1, O75907); Phosphatidate phosphatase LPIN1 (LPIN1, Q14693)

## Metabolites
Coenzyme A; DG(14:0/18:1(11Z)/0:0); Dihydroxyacetone phosphate; Glycerol 3-phosphate; Hydrogen Ion; LPA(14:0/0:0); NAD; NADH; PA(14:0/18:1(11Z)); Pentadecanoyl-CoA; Phosphate; TG(14:0/18:1(11Z)/15:0); Tetradecanoyl-CoA; Water; cis-Vaccenoyl-CoA

## Description
A triglyceride (TG, triacylglycerol, TAG, or triacylglyceride) is an ester derived from glycerol and three fatty acids. Triglycerides are the main constituents of body fat in humans and other animals, as well as vegetable fat. They are also present in the blood to enable the bidirectional transference of adipose fat and blood glucose from the liver, and are a major component of human skin oils. (Wikipedia) De novo biosynthesis of triglycerides is also known as the phosphatidic acid pathway, and it is mainly associated with the liver and adipose tissue. All membrane-localized enzymes are coloured dark green in the image. First, dihydroxyacetone phosphate (or glycerone phosphate) from glycolysis is used by the cytosolic enzyme glycerol-3-phosphate dehydrogenase [NAD(+)] to synthesize sn-glycerol 3-phosphate. Second, the mitochondrial outer membrane enzyme glycerol-3-phosphate acyltransferase esterifies an acyl-group to the sn-1 position of sn-glycerol 3-phosphate to form 1-acyl-sn-glycerol 3-phosphate (lysophosphatidic acid or LPA). The next three steps are localized to the endoplasmic reticulum membrane. The enzyme 1-acyl-sn-glycerol-3-phosphate acyltransferase converts LPA into phosphatidic acid (1,2-diacyl-sn-glycerol 3-phosphate) by esterifying an acyl-group to the sn-2 position of the glycerol backbone. Next, magnesium-dependent phosphatidate phosphatase catalyzes the conversion of phosphatidic acid into diacylglycerol. Last, the enzyme diacylglycerol O-acyltransferase synthesizes triacylglycerol from diacylglycerol and a fatty acyl-CoA.

## References
PMID 18238778, PMID 21873652, PMID 16214399, PMID 8944226, PMID 24549054, PMID 7772607, PMID 14702039, PMID 17974005